Glutathione metabolism in Escherichia coli KTE231
Subsystem of AGORA2 Escherichia coli KTE231, a genome-scale metabolic model of Escherichia coli KTE231, version 2.01. It holds 12 reactions and 23 genes.

- L-cysteinylglycine + H2O → L-cysteine + Glycine in the cytosol. Alanyl Aminopeptidase (Cys-Gly) (EC 3.4.11.1, 3.4.11.2, 3.4.11.23, 3.4.13.-, 3.4.13.18), encoded by (WP_001018194.1 or WC9_RS00170) or WC9_RS01860 or WC9_RS11705 or WC9_RS19200 or WC9_RS23790 or WC9_RS19735 or (WC9_RS11075 or WP_000133560.1) or (WC9_RS01325 or WC9_RS19735).
- ATP + L-cysteine + L-glutamate → ADP + gamma-L-Glutamyl-L-cysteine + H+ + phosphate in the cytosol. Gamma-Glutamylcysteine Synthetase (EC 6.3.2.2), encoded by WC9_RS10300 or WP_001547156.1 or WP_000611791.1.
- ATP + gamma-L-Glutamyl-L-cysteine + Glycine → ADP + Reduced glutathione + H+ + phosphate in the cytosol. Glutathione Synthetase (EC 6.3.2.3), encoded by WC9_RS08925 or WP_000593273.1.
- 15(S)-HPETE(1-) + 2 Reduced glutathione ⇌ Oxidized glutathione + H2O + (15S)-15-Hydroxy-5,8,11-cis-13-trans-eicosatetraenoate in the cytosol. Glutathione: 15-HPETE oxidoreductase, encoded by WP_001154187.1 or WC9_RS15355.
- 2 Reduced glutathione + NADP+ ⇌ Oxidized glutathione + H+ + NADPH in the cytosol. glutathione disulfide reductase (EC 1.8.1.7), encoded by WC9_RS05980.
- 2 Reduced glutathione + Hydrogen peroxide → Oxidized glutathione + 2 H2O in the cytosol. Glutathione Peroxidase (EC 1.11.1.9), encoded by (WP_001154187.1 or WC9_RS15355) or (WC9_RS15355 or WP_001154187.1).
- (gamma-Glutamylcysteine)n-glycine + Reduced glutathione ⇌ [Glu(-Cys)]n+1-Gly + Glycine in the cytosol. Glutathione:poly(4-glutamyl-cysteinyl)glycine 4-glutamylcysteinyltransferase, encoded by WP_000595115.1.
- 5-oxoprolinate + ATP + 2 H2O → ADP + L-glutamate + H+ + phosphate in the cytosol. 5-Oxoproline Amidohydrolase (ATP-Hydrolysing) (Ir) (EC 3.5.2.9), encoded by WC9_RS08970 or WP_000105566.1.
- L-3-Cyanoalanine + L-glutamate + H+ ⇌ gamma-Glutamyl-beta-cyanoalanine + H2O in the cytosol. (5-Glutamyl)-peptide:amino-acid 5-glutamyltransferase (EC 2.3.2.2), encoded by WC9_RS06355.
- L-3-Cyanoalanine + L-glutamate + 2 H+ → gamma-Glutamyl-3-aminopropiononitrile + CO2 + H2O in the cytosol. (5-Glutamyl)-peptide:amino-acid 5-glutamyltransferase (EC 2.3.2.2), encoded by WC9_RS06355.
- L-cysteinylglycine + L-glutamate → Reduced glutathione + H2O in the cytosol. Gamma-glutamyltransferase (EC 2.3.2.2), encoded by WC9_RS06355.
- N1,N8-Bis(glutathionyl)spermidine + Hydroperoxide ⇌ H2O + ROH + Trypanothione disulfide in the cytosol. trypanothione:hydroperoxide oxidoreductase, encoded by WP_001068682.1.

Genes: WC9_RS06355, WP_001018194.1, WC9_RS00170, WC9_RS01860, WC9_RS11705, WC9_RS19200, WC9_RS23790, WC9_RS19735, WC9_RS11075, WP_000133560.1, WC9_RS01325, WC9_RS10300, WP_001547156.1, WP_000611791.1, WP_001154187.1, WC9_RS15355, WC9_RS05980, WC9_RS08925, WP_000593273.1, WC9_RS08970, WP_000105566.1, WP_000595115.1, WP_001068682.1